One subsystem of hh2_transposed_filled_constrained (YahyaFarooqi/AntiGEM), a genome-scale metabolic model of Bacillus subtilis subsp. subtilis str. 168: 6 reactions and 6 genes.
The model file names no subsystems; reactions are grouped by the subsystem or pathway that their identifiers have in BiGG, VMH, KEGG or MetaCyc, so a group may be only a fragment of its pathway.

1. Histidinol-phosphatase, EC 3.1.3.15
   H2O + L-Histidinol phosphate -> L-Histidinol + Phosphate  (cytosol)
   Genes: hisK

2. Histidinol dehydrogenase, EC 1.1.1.23
   H2O + L-Histidinol + 2 NAD+ -> 3 H+ + L-Histidine + 2 NADH  (cytosol)
   Genes: hisD

3. 1-(5-phosphoribosyl)-5-[(5-phosphoribosylamino)methylideneamino)imidazole-4-carboxamide isomerase, EC 5.3.1.16
   1-(5-Phosphoribosyl)-5-[(5-phosphoribosylamino)methylideneamino]imidazole-4-carboxamide <-> 5-[(5-phospho-1-deoxyribulos-1-ylamino)methylideneamino]-1-(5-phosphoribosyl)imidazole-4-carboxamide  (cytosol)
   Genes: hisA

4. Phosphoribosylpyrophosphate synthetase, EC 2.7.6.1
   ATP + Alpha-D-Ribose 5-phosphate <-> AMP + H+ + 5-Phospho-alpha-D-ribose 1-diphosphate  (cytosol)
   Genes: prs

5. ATP phosphoribosyltransferase, EC 2.4.2.17
   ATP + 5-Phospho-alpha-D-ribose 1-diphosphate <-> Diphosphate + 1-(5-Phosphoribosyl)-ATP  (cytosol)
   Genes: hisG

6. Phosphoribosyl-ATP pyrophosphatase, EC 3.6.1.31
   H2O + 1-(5-Phosphoribosyl)-ATP -> H+ + Diphosphate + 1-(5-Phosphoribosyl)-AMP  (cytosol)
   Genes: hisIE

Genes: hisG, hisD, hisK, hisIE, hisA, prs

Subsystem: Histidine metabolism